Cardiolipin Biosynthesis CL(10:0/17:0/i-18:0/19:0) (SMP0178535)

Organism: Homo sapiens
Category: Metabolic

Summary
Cardiolipin (CL) is an important component of the inner mitochondrial membrane where it constitutes about 20% of the total lipid composition. It is essential for the optimal function of numerous enzymes that are involved in mitochondrial energy metabolism (Wikipedia). Cardiolipin biosynthesis occurs mainly in the mitochondria, but there also exists an alternative synthesis route for CDP-diacylglycerol that takes place in the endoplasmic reticulum. This second route may supplement this pathway. All membrane-localized enzymes are coloured dark green in the image. First, dihydroxyacetone phosphate (or glycerone phosphate) from glycolysis is used by the cytosolic enzyme glycerol-3-phosphate dehydrogenase [NAD(+)] to synthesize sn-glycerol 3-phosphate. Second, the mitochondrial outer membrane enzyme glycerol-3-phosphate acyltransferase esterifies an acyl-group to the sn-1 position of sn-glycerol 3-phosphate to form 1-acyl-sn-glycerol 3-phosphate (lysophosphatidic acid or LPA). Third, the enzyme 1-acyl-sn-glycerol-3-phosphate acyltransferase converts LPA into phosphatidic acid (PA or 1,2-diacyl-sn-glycerol 3-phosphate) by esterifying an acyl-group to the sn-2 position of the glycerol backbone. PA is then transferred to the inner mitochondrial membrane to continue cardiolipin synthesis. Fourth, magnesium-dependent phosphatidate cytidylyltransferase catalyzes the conversion of PA into CDP-diacylglycerol. Fifth, CDP-diacylglycerol--glycerol-3-phosphate 3-phosphatidyltransferase synthesizes phosphatidylglycerophosphate (PGP). Sixth, phosphatidylglycerophosphatase and protein-tyrosine phosphatase dephosphorylates PGP to form phosphatidylglycerol (PG). Last, cardiolipin synthase catalyzes the synthesis of cardiolipin by transferring a phosphatidyl group from a second CDP-diacylglycerol to PG. It requires a divalent metal cation cofactor.

References
PMID 16678169, PMID 21173190, PMID 22409430, PMID 16460752, PMID 24549054, PMID 7772607, PMID 14702039, PMID 17974005